Biosynthesis of vancomycin group antibiotics in Nitrobacter winogradskyi (strain Nb-255 / ATCC 25391)
Subsystem of Path2Models BMID000000141943, a genome-scale metabolic model of Nitrobacter winogradskyi (strain Nb-255 / ATCC 25391). It holds 1 reaction and 4 genes.
The model assigns no subsystems; reactions are grouped by the KEGG pathway of their KEGG reaction, so a group may be only a fragment of its pathway. Arrows are two-way because the pipeline did not curate directions.

reaction | equation | compartment | EC | gene rule | PMID
MNXR5009_i: dTDPglucose 4,6-hydro-lyase | H2O + dTDP-4-dehydro-6-deoxy-alpha-D-glucose ⇌ dTDP-alpha-D-glucose | intracellular | 4.2.1.46 | Nwi_0544 or Nwi_2406 or MetaCyc_GJEG_556_MONOMER or MetaCyc_GJEG_2451_MONOMER | -

Genes: Nwi_0544, Nwi_2406, MetaCyc_GJEG_556_MONOMER, MetaCyc_GJEG_2451_MONOMER